One subsystem of Rhodosporidium toruloides-GEM_v1.3.0 (ranaabarghout/kinGEMs), a genome-scale metabolic model of Rhodotorula toruloides NP11: 33 reactions and 33 genes.
The model file names no subsystems; reactions are grouped by the subsystem or pathway that their identifiers have in BiGG, VMH, KEGG or MetaCyc, so a group may be only a fragment of its pathway.

reaction | equation | compartment | EC | gene rule | PMID
citrate to cis-aconitate(3-), cytoplasmic | citrate → cis-aconitate + H2O | cytoplasm | 4.2.1.3 | RHTO_00539 or RHTO_08030 | -
cis-aconitate(3-) to isocitrate | cis-aconitate + H2O → isocitrate | cytoplasm | 4.2.1.3 | RHTO_00539 or RHTO_08030 | -
isocitrate dehydrogenase (NADP) | isocitrate + NADP(+) → 2-oxoglutarate + carbon dioxide + NADPH | cytoplasm | 1.1.1.42 | RHTO_04315 | -
fumarase, cytoplasmic | fumarate + H2O → (S)-malate | cytoplasm | 4.2.1.2 | RHTO_05746 | -
malate dehydrogenase, cytoplasmic | (S)-malate + NAD → H+ + NADH + oxaloacetate | cytoplasm | 1.1.1.37 | RHTO_03745 | -
phosphoenolpyruvate carboxykinase | ATP + oxaloacetate → ADP + carbon dioxide + phosphoenolpyruvate | cytoplasm | 4.1.1.49 | RHTO_07480 | -
glycine cleavage system | L-glycine + NAD + THF → 5,10-methylenetetrahydrofolate + ammonium + carbon dioxide + NADH | mitochondrion | 1.4.4.2, 1.8.1.4, 2.1.2.10 | RHTO_02808 and RHTO_01709 and RHTO_07893 and RHTO_06925 | -
isocitrate dehydrogenase (NADP+), peroxisomal | isocitrate + NADP(+) → 2-oxoglutarate + carbon dioxide + NADPH | peroxisome | 1.1.1.42 | RHTO_04315 | -
itaconate-CoA ligase (ADP-forming) | ATP + coenzyme A + itaconate → ADP + itaconyl-CoA + phosphate | mitochondrion | 6.2.1.5 | RHTO_05264 and RHTO_01205 | -
malate dehydrogenase, peroxisomal | (S)-malate + NAD → H+ + NADH + oxaloacetate | peroxisome | 1.1.1.37 | RHTO_03745 | -
citrate synthase, peroxisomal | acetyl-CoA + H2O + oxaloacetate → citrate + coenzyme A + H+ | peroxisome | 2.3.3.16 | RHTO_07345 | -
pyruvate carboxylase | ATP + bicarbonate + pyruvate → ADP + H+ + oxaloacetate + phosphate | cytoplasm | 6.4.1.1 | RHTO_01350 or RHTO_01732 or RHTO_02628 | -
pyruvate dehydrogenase | coenzyme A + NAD + pyruvate → acetyl-CoA + carbon dioxide + NADH | mitochondrion | 1.2.4.1, 1.8.1.4, 2.3.1.12 | RHTO_07250 and RHTO_01852 and RHTO_07893 and RHTO_01754 and RHTO_03543 | -
citrate synthase | acetyl-CoA + H2O + oxaloacetate → citrate + coenzyme A + H+ | mitochondrion | 2.3.3.1 | RHTO_06406 | -
citrate to cis-aconitate(3-) | citrate → cis-aconitate + H2O | mitochondrion | 4.2.1.3 | RHTO_00539 or RHTO_08030 | -
cis-aconitate(3-) to isocitrate | cis-aconitate + H2O → isocitrate | mitochondrion | 4.2.1.3 | RHTO_00539 or RHTO_08030 | -
isocitrate dehydrogenase (NAD+) | isocitrate + NAD → 2-oxoglutarate + carbon dioxide + NADH | mitochondrion | 1.1.1.41 | RHTO_01289 or RHTO_01290 | -
oxoglutarate dehydrogenase (lipoamide) | 2-oxoglutarate + H+ + lipoamide → carbon dioxide + S(8)-succinyldihydrolipoamide | mitochondrion | 1.2.4.2, 1.8.1.4, 2.3.1.61 | RHTO_02312 and RHTO_07893 and RHTO_07860 | -
oxoglutarate dehydrogenase (dihydrolipoamide S-succinyltransferase) | coenzyme A + S(8)-succinyldihydrolipoamide → dihydrolipoamide + succinyl-CoA | mitochondrion | 1.2.4.2, 1.8.1.4, 2.3.1.61 | RHTO_02312 and RHTO_07893 and RHTO_07860 | -
glycine-cleavage complex (lipoamide) | dihydrolipoamide + NAD → H+ + lipoamide + NADH | mitochondrion | 1.2.4.2, 1.4.4.2, 1.8.1.4, 2.1.2.10, 2.3.1.61 | (RHTO_02312 and RHTO_07893 and RHTO_04225) or (RHTO_02312 and RHTO_07893 and RHTO_07860) or (RHTO_02808 and RHTO_01709 and RHTO_07893 and RHTO_06925) or RHTO_07860 | -
glycine-cleavage complex (lipoamide) | H+ + L-glycine + lipoamide → carbon dioxide + S(8)-aminomethyldihydrolipoamide | mitochondrion | 1.4.4.2, 1.8.1.4, 2.1.2.10 | RHTO_02808 and RHTO_01709 and RHTO_07893 and RHTO_06925 | -
glycine-cleavage system (lipoamide) | S(8)-aminomethyldihydrolipoamide + THF → 5,10-methylenetetrahydrofolate + ammonium + dihydrolipoamide | mitochondrion | 1.4.4.2, 1.8.1.4, 2.1.2.10 | RHTO_02808 and RHTO_01709 and RHTO_07893 and RHTO_06925 | -
succinate-CoA ligase (ADP-forming) | ADP + phosphate + succinyl-CoA → ATP + coenzyme A + succinate | mitochondrion | 6.2.1.5 | RHTO_05264 and RHTO_01205 | -
succinate dehydrogenase (ubiquinone-6) | succinate + ubiquinone-6 → fumarate + ubiquinol-6 | mitochondrion | 1.3.5.1 | RHTO_00723 and RHTO_05714 and RHTO_00534 and RHTO_06068 | -
fumarase | fumarate + H2O → (S)-malate | mitochondrion | 4.2.1.2 | RHTO_05746 | -
malate dehydrogenase | (S)-malate + NAD → H+ + NADH + oxaloacetate | mitochondrion | 1.1.1.37 | RHTO_04363 | -
2-methylcitrate synthase | H2O + oxaloacetate + propionyl-CoA → 2-methylcitrate + coenzyme A + H+ | mitochondrion | 2.3.3.1 | RHTO_06409 | -
isocitrate dehydrogenase | isocitrate + NADP(+) → 2-oxoglutarate + carbon dioxide + NADPH | mitochondrion | 1.1.1.42 | RHTO_04315 | -
tetrahydrofolate aminomethyltransferase | 5,10-methenyl-THF + H2O → 5-formyltetrahydrofolic acid + H+ | mitochondrion | 1.4.4.2, 1.8.1.4, 2.1.2.10 | RHTO_02808 and RHTO_01709 and RHTO_07893 and RHTO_06925 | -
ATP-citrate lyase | ATP + citrate + coenzyme A → acetyl-CoA + ADP + oxaloacetate + phosphate | cytoplasm | 2.3.3.8 | RHTO_03915 and RHTO_03915 | -
glycine-cleavage complex (lipoylprotein) | H+ + L-glycine + lipoylprotein → carbon dioxide + S(8)-aminomethyldihydrolipoylprotein | mitochondrion | 1.4.4.2, 1.8.1.4, 2.1.2.10 | RHTO_02808 and RHTO_01709 and RHTO_07893 and RHTO_06925 | -
glycine-cleavage complex (lipoylprotein) | S(8)-aminomethyldihydrolipoylprotein + THF → 5,10-methylenetetrahydrofolate + ammonium + dihydrolipoylprotein | mitochondrion | 1.4.4.2, 1.8.1.4, 2.1.2.10 | RHTO_02808 and RHTO_01709 and RHTO_07893 and RHTO_06925 | -
glycine-cleavage complex (lipoylprotein) | dihydrolipoylprotein + NAD → H+ + lipoylprotein + NADH | mitochondrion | 1.4.4.2, 1.8.1.4, 2.1.2.10 | RHTO_02808 and RHTO_01709 and RHTO_07893 and RHTO_06925 | -

Subsystem: Citrate cycle (TCA cycle)